# beta-Alanine metabolism - Methanosarcina siciliae T4/M
KEGG pathway msw00410
Organism: Methanosarcina siciliae T4/M (Prokaryotes > Archaea > Methanobacteriota > Methanosarcina)
Derived from the reference map by orthology, which does not show that the pathway is active here.
Class: Metabolism > Metabolism of other amino acids

Reactions:
beta-Alanine <=> 3-Oxopropanoate. beta-Alanine + 2-Oxoglutarate <=> 3-Oxopropanoate + L-Glutamate (R00908, EC 2.6.1.19). Catalysed by 4-aminobutyrate aminotransferase: MSSIT_2550.
beta-Alanine => D-4'-Phosphopantothenate. ATP + (R)-4-Phosphopantoate + beta-Alanine <=> AMP + Diphosphate + D-4'-Phosphopantothenate (R09379, EC 6.3.2.36). Catalysed by 4-phosphopantoate---beta-alanine ligase: MSSIT_0951.
L-Aspartate => beta-Alanine. L-Aspartate <=> beta-Alanine + CO2 (R00489, EC 4.1.1.11, 4.1.1.15). Catalysed by glutamate decarboxylase: MSSIT_1851; tyrosine decarboxylase / aspartate 1-decarboxylase: MSSIT_3970.

Compounds on the reference map, across all species:
Acetyl-CoA; L-Aspartate; Malonyl-CoA; beta-Alanine; Propanoyl-CoA; Uracil; L-Histidine; 3-Oxopropanoate; Spermidine; 4-Aminobutanoate; Malonate; Carnosine; 5,6-Dihydrouracil; 4-Aminobutyraldehyde; Spermine; Propynoate; Pantothenate; Propenoyl-CoA; 1,3-Diaminopropane; 3-Hydroxypropanoate; N-Acetyl-beta-alanine; beta-Alanyl-N(pi)-methyl-L-histidine; beta-Alanyl-CoA; 3-Ureidopropionate; D-4'-Phosphopantothenate; Quinolinate; beta-Alanyl-L-arginine; beta-Alanyl-L-lysine; 3-Aminopropanal; 3-Hydroxypropionyl-CoA; beta-Nitropropanoate; 3-Aminopropiononitrile

Related pathways:
Fatty acid biosynthesis; Pyrimidine metabolism; Alanine, aspartate and glutamate metabolism; Arginine and proline metabolism; Propanoate metabolism; Pantothenate and CoA biosynthesis
